Organism: Saccharomyces cerevisiae S288C
Source: YMDB

## Reactions of these enzymes among the pathway's metabolites
1. PA(14:1(9Z)/16:1(11Z)) + Hydrogen Ion + Cytidine triphosphate => Pyrophosphate + CDP-DG(14:1(9Z)/16:1(11Z)); enzyme: Phosphatidate cytidylyltransferase (CDS1), Phosphatidate cytidylyltransferase, mitochondrial (TAM41)
2. CDP-DG(14:1(9Z)/16:1(11Z)) + Glycerol 3-phosphate => PGP(14:1(9Z)/16:1(11Z)) + Hydrogen Ion + Cytidine monophosphate; enzyme: CDP-diacylglycerol--glycerol-3-phosphate 3-phosphatidyltransferase (PGS1)
3. PGP(14:1(9Z)/16:1(11Z)) + Water => Phosphate + PG(14:1(9Z)/16:1(11Z)); enzyme: Phosphatidylglycerophosphatase GEP4, mitochondrial (GEP4)
4. PG(14:1(9Z)/16:1(11Z)) + CDP-DG(18:0/22:1(9Z)) => Cytidine monophosphate + Hydrogen Ion + CL(14:1(9Z)/16:1(11Z)/18:0/22:1(9Z)); enzyme: Cardiolipin synthase (CRD1)
5. CL(14:1(9Z)/16:1(11Z)/18:0/22:1(9Z)) => 1-MLCL(0:0/16:0/16:0/16:0); enzyme: Cld1p (N1P9W4)
6. 2-MLCL(16:0/16:0/16:0/0:0) => CL(14:1(9Z)/16:1(11Z)/18:0/22:1(9Z)); enzyme: Taz1p (N1NWI7)

## Proteins
Probable 1-acyl-sn-glycerol-3-phosphate acyltransferase (SLC1, YDL052C, P33333); Glycerol-3-phosphate O-acyltransferase 1 (GPT1, YBL011W, P32784); Glycerol-3-phosphate O-acyltransferase 2 (GPT2, YKR067W, P36148); Lysophospholipid acyltransferase (ALE1, YOR175C, Q08548); CDP-diacylglycerol--glycerol-3-phosphate 3-phosphatidyltransferase (PGS1, YCL004W, P25578); Phosphatidate cytidylyltransferase (CDS1, YBR029C, P38221); Cardiolipin synthase (CRD1, YDL142C, Q07560); Lipase 5 (TGL5, YOR081C, Q12043); Lipase 4 (TGL4, YKR089C, P36165); Phosphatidylglycerophosphatase GEP4, mitochondrial (GEP4, YHR100C, P38812); Taz1p (N1NWI7); Cld1p (N1P9W4); Mitochondrial distribution and morphology protein 35 (MDM35, YKL053C-A, O60200); Mitochondrial distribution and morphology protein 10 (MDM10, YAL010C, P18409); Maintenance of mitochondrial morphology protein 1 (MMM1, YLL006W, P41800); Mitochondrial distribution and morphology protein 34 (MDM34, YGL219C, P53083); Phosphatidate cytidylyltransferase, mitochondrial (TAM41, YGR046W, P53230); Protein UPS1, mitochondrial (UPS1, YLR193C, Q05776); Lysophosphatidic acid:oleoyl-CoA acyltransferase 1 (LOA1, YPR139C, Q06508); Mitochondrial distribution and morphology protein 12 (MDM12, YOL009C, Q92328)

## Metabolites
Coenzyme A; Glycerol 3-phosphate; Pyrophosphate; LPA(16:0/0:0); Cytidine triphosphate; Palmityl-CoA; Dihydroxyacetone phosphate; Cytidine monophosphate; NADPH; NADP; hexadec-2-enoyl-CoA; palmitoyl-CoA; hydron; water; phosphate; PA(16:0/16:1(9Z)); CL(14:1(9Z)/16:1(11Z)/18:0/22:1(9Z)); 1-MLCL(0:0/16:0/16:0/16:0); 2-MLCL(16:0/16:0/16:0/0:0); CDP-DG(14:1(9Z)/16:1(11Z)); CDP-DG(18:0/22:1(9Z)); PA(14:1(9Z)/16:1(11Z)); PGP(14:1(9Z)/16:1(11Z)); PG(14:1(9Z)/16:1(11Z)); Glycerone phosphate

Pathway: Cardiolipin Biosynthesis CL(14:1(9Z)/16:1(11Z)/18:0/22:1(9Z)) (PW011137)